Cardiolipin Biosynthesis CL(13:0/i-19:0/i-19:0/24:0) (SMP0625896)

Organism: Rattus norvegicus
Category: Metabolite Pathway / Metabolic
Propagated by homology from SMP0198603

Summary
Cardiolipin (CL) is an important component of the inner mitochondrial membrane where it constitutes about 20% of the total lipid composition. It is essential for the optimal function of numerous enzymes that are involved in mitochondrial energy metabolism (Wikipedia). Cardiolipin biosynthesis occurs mainly in the mitochondria, but there also exists an alternative synthesis route for CDP-diacylglycerol that takes place in the endoplasmic reticulum. This second route may supplement this pathway. All membrane-localized enzymes are coloured dark green in the image. First, dihydroxyacetone phosphate (or glycerone phosphate) from glycolysis is used by the cytosolic enzyme glycerol-3-phosphate dehydrogenase [NAD(+)] to synthesize sn-glycerol 3-phosphate. Second, the mitochondrial outer membrane enzyme glycerol-3-phosphate acyltransferase esterifies an acyl-group to the sn-1 position of sn-glycerol 3-phosphate to form 1-acyl-sn-glycerol 3-phosphate (lysophosphatidic acid or LPA). Third, the enzyme 1-acyl-sn-glycerol-3-phosphate acyltransferase converts LPA into phosphatidic acid (PA or 1,2-diacyl-sn-glycerol 3-phosphate) by esterifying an acyl-group to the sn-2 position of the glycerol backbone. PA is then transferred to the inner mitochondrial membrane to continue cardiolipin synthesis. Fourth, magnesium-dependent phosphatidate cytidylyltransferase catalyzes the conversion of PA into CDP-diacylglycerol. Fifth, CDP-diacylglycerol--glycerol-3-phosphate 3-phosphatidyltransferase synthesizes phosphatidylglycerophosphate (PGP). Sixth, phosphatidylglycerophosphatase and protein-tyrosine phosphatase dephosphorylates PGP to form phosphatidylglycerol (PG). Last, cardiolipin synthase catalyzes the synthesis of cardiolipin by transferring a phosphatidyl group from a second CDP-diacylglycerol to PG. It requires a divalent metal cation cofactor.

References
PMID 15057822, PMID 22673903, PMID 15489334, PMID 15632090